One subsystem of Path2Models BMID000000140320, a genome-scale metabolic model of Listeria monocytogenes serotype 1/2a (strain 08-5578): 5 reactions and 7 genes.
The model assigns no subsystems; reactions are grouped by the KEGG pathway of their KEGG reaction, so a group may be only a fragment of its pathway. Arrows are two-way because the pipeline did not curate directions.

1. R07765, EC 1.3.1.93
   H(+) + NADH(2-) + (2E)-Octadecenoyl-[acp] <-> Octadecanoyl-[acyl-carrier protein] + NAD(+)  (intracellular)
   Genes: LM5578_1051 or LM5578_0893

2. R07764, EC 4.2.1.134
   H2O + (2E)-Octadecenoyl-[acp] <-> 3-Hydroxyoctadecanoyl-[acp]  (intracellular)
   Genes: LM5578_2719

3. R07763, EC 1.1.1.100
   H(+) + 3-Oxostearoyl-[acp] + NADPH <-> 3-Hydroxyoctadecanoyl-[acp] + NADP(+)  (intracellular)
   Genes: LM5578_0042 or LM5578_1535 or LM5578_2009

4. R07759, EC 1.1.1.-, 1.1.1.211, 1.1.1.330
   H(+) + 3-oxooctadecanoyl-CoA(4-) + NADPH <-> 3-hydroxyoctadecanoyl-CoA(4-) + NADP(+)  (intracellular)
   Genes: LM5578_0042 or LM5578_1535 or LM5578_2009

5. R07762, EC 2.3.1.179, 2.3.1.199, 2.3.1.41
   CO(2) + 3-Oxostearoyl-[acp] + holo-[acyl-carrier protein] <-> carboxyacetyl-[acyl-carrier protein] + palmitoyl-[acyl-carrier protein]  (intracellular)
   Genes: LM5578_2404

Subsystem: Biosynthesis of unsaturated fatty acids